Cardiolipin Biosynthesis CL(i-12:0/a-13:0/i-17:0/i-12:0) (SMP0049648, PW050556)

Organism: Homo sapiens
Category: Disease

Summary
Cardiolipin (CL) is an important component of the inner mitochondrial membrane where it constitutes about 20% of the total lipid composition. It is essential for the optimal function of numerous enzymes that are involved in mitochondrial energy metabolism. (Wikipedia) Cardiolipin biosynthesis occurs mainly in the mitochondria, but there also exists an alternative synthesis route for CDP-diacylglycerol that takes place in the endoplasmic reticulum. This second route may supplement this pathway. All membrane-localized enzymes are coloured dark green in the image. First, dihydroxyacetone phosphate (or glycerone phosphate) from glycolysis is used by the cytosolic enzyme glycerol-3-phosphate dehydrogenase [NAD(+)] to synthesize sn-glycerol 3-phosphate. Second, the mitochondrial outer membrane enzyme glycerol-3-phosphate acyltransferase esterifies an acyl-group to the sn-1 position of sn-glycerol 3-phosphate to form 1-acyl-sn-glycerol 3-phosphate (lysophosphatidic acid or LPA). Third, the enzyme 1-acyl-sn-glycerol-3-phosphate acyltransferase converts LPA into phosphatidic acid (PA or 1,2-diacyl-sn-glycerol 3-phosphate) by esterifying an acyl-group to the sn-2 position of the glycerol backbone. PA is then transferred to the inner mitochondrial membrane to continue cardiolipin synthesis. Fourth, magnesium-dependent phosphatidate cytidylyltransferase catalyzes the conversion of PA into CDP-diacylglycerol. Fifth, CDP-diacylglycerol--glycerol-3-phosphate 3-phosphatidyltransferase synthesizes phosphatidylglycerophosphate (PGP). Sixth, phosphatidylglycerophosphatase and protein-tyrosine phosphatase dephosphorylates PGP to form phosphatidylglycerol (PG). Last, cardiolipin synthase catalyzes the synthesis of cardiolipin by transferring a phosphatidyl group from a second CDP-diacylglycerol to PG. It requires a divalent metal cation cofactor. Newly synthesized cardiolipins undergo remodeling, a process carried out by the enzyme tafazzin. A mutated tafazzin gene disrupts this post-synthetic remodeling and causes Barth syndrome (BTHS), an X-linked human disease (PMID: 16973164). BTHS patients seem to lack acyl specificity and consequently, many potential cardiolipin species can exist (PMID: 16226238).

Reactions
1. NADH + Dihydroxyacetone phosphate + Hydrogen Ion => NAD + Glycerol 3-phosphate; catalysed by Glycerol-3-phosphate dehydrogenase [NAD(+)], cytoplasmic (GPD1)
2. Isododecanoyl-CoA + Glycerol 3-phosphate => Coenzyme A + LPA(i-12:0/0:0); catalysed by Glycerol-3-phosphate acyltransferase 1, mitochondrial (GPAM)
3. LPA(i-12:0/0:0) + Anteisotridecanoyl-CoA => Coenzyme A + PA(i-12:0/a-13:0); catalysed by 1-acyl-sn-glycerol-3-phosphate acyltransferase epsilon (AGPAT5)
4. Cytidine triphosphate + PA(i-12:0/a-13:0) => CDP-DG(i-12:0/a-13:0) + Pyrophosphate; catalysed by Phosphatidate cytidylyltransferase 2 (CDS2); EC 2.7.7.41
5. CDP-DG(i-12:0/a-13:0) + Glycerol 3-phosphate => Cytidine monophosphate + PGP(i-12:0/a-13:0); catalysed by CDP-diacylglycerol--glycerol-3-phosphate 3-phosphatidyltransferase, mitochondrial (PGS1); EC 2.7.8.5
6. Water + PGP(i-12:0/a-13:0) => PG(i-12:0/a-13:0) + Phosphate; catalysed by Phosphatidylglycerophosphatase and protein-tyrosine phosphatase 1 (PTPMT1)
7. PG(i-12:0/a-13:0) + CDP-DG(i-17:0/i-12:0) => Cytidine monophosphate + CL(i-12:0/a-13:0/i-17:0/i-12:0); catalysed by Cardiolipin synthase (CRLS1)

Linked pathways
Glycolysis via Dihydroxyacetone phosphate

Proteins
Phosphatidate cytidylyltransferase 2 (CDS2, O95674); Cardiolipin synthase (CRLS1, Q9UJA2); CDP-diacylglycerol--glycerol-3-phosphate 3-phosphatidyltransferase, mitochondrial (PGS1, Q32NB8); Glycerol-3-phosphate acyltransferase 1, mitochondrial (GPAM, Q9HCL2); Glycerol-3-phosphate dehydrogenase [NAD(+)], cytoplasmic (GPD1, P21695); Phosphatidylglycerophosphatase and protein-tyrosine phosphatase 1 (PTPMT1, Q8WUK0); 1-acyl-sn-glycerol-3-phosphate acyltransferase epsilon (AGPAT5, Q9NUQ2)

Metabolites
Anteisotridecanoyl-CoA; CDP-DG(i-12:0/a-13:0); CDP-DG(i-17:0/i-12:0); CL(i-12:0/a-13:0/i-17:0/i-12:0); Coenzyme A; Cytidine monophosphate; Cytidine triphosphate; Dihydroxyacetone phosphate; Glycerol 3-phosphate; Hydrogen Ion; Isododecanoyl-CoA; LPA(i-12:0/0:0); NAD; NADH; PA(i-12:0/a-13:0); PG(i-12:0/a-13:0); PGP(i-12:0/a-13:0); Phosphate; Pyrophosphate; Water

References
PMID 16678169, PMID 21173190, PMID 22409430, PMID 18238778, PMID 16460752, PMID 24549054, PMID 7772607, PMID 14702039, PMID 17974005